Butanoate metabolism in Mus musculus
Subsystem of Path2Models BMID000000141688, a genome-scale metabolic model of Mus musculus. It holds 28 reactions and 50 genes.
The model assigns no subsystems; reactions are grouped by the KEGG pathway of their KEGG reaction, so a group may be only a fragment of its pathway. Arrows are two-way because the pipeline did not curate directions.

1. L-glutamate 1-carboxy-lyase (4-aminobutanoate-forming) (MNXR31600_i), EC 4.1.1.15, 4.1.1.19
   H(+) + L-glutamate ⇌ CO(2) + 4-aminobutanoate  (intracellular)
   Genes: Gad1 or Gad2 or MetaCyc_MGI_95632_MONOMER or MetaCyc_MGI_95634_MONOMER

2. 4-aminobutanoate:2-oxoglutarate aminotransferase (MNXR30569_i), EC 2.6.1.19
   4-oxobutanoate + L-glutamate ⇌ 4-aminobutanoate + 2-oxoglutarate  (intracellular)
   Genes: Abat or MetaCyc_MGI_2443582_MONOMER

3. 4-aminobutyrate transaminase (pyruvate dependent) (MNXR22781_i), EC 2.6.1.-, 2.6.1.96
   4-oxobutanoate + L-alanine zwitterion ⇌ 4-aminobutanoate + pyruvate  (intracellular)
   Genes: Abat or MetaCyc_MGI_2443582_MONOMER

4. Acetyl-CoA:formate C-acetyltransferase (MNXR4175_i), EC 1.97.1.4, 2.3.1.54
   CoA + pyruvate ⇌ acetyl-CoA(4-) + formate  (intracellular)
   Genes: Dld or Pdha1 or Pdha2 or Dlat or Pdhx or Pdhb

5. Acetyl-CoA:acetyl-CoA C-acetyltransferase (MNXR341_i), EC 2.3.1.16, 2.3.1.9
   CoA + acetoacetyl-CoA(4-) ⇌ 2 acetyl-CoA(4-)  (intracellular)
   Genes: Acat1 or Acat2

6. acetyl-CoA:acetoacetyl-CoA C-acetyltransferase (thioester-hydrolysing, carboxymethyl-forming) (MNXR2982_i), EC 2.3.3.10, 4.1.3.5
   H(+) + CoA + (3S)-3-hydroxy-3-methylglutaryl-CoA(5-) ⇌ acetoacetyl-CoA(4-) + H2O + acetyl-CoA(4-)  (intracellular)
   Genes: Hmgcs2 or Hmgcs1

7. (S)-3-Hydroxybutanoyl-CoA:NAD+ oxidoreductase (MNXR2899_i), EC 1.1.1.157, 1.1.1.211, 1.1.1.35
   H(+) + NADH(2-) + acetoacetyl-CoA(4-) ⇌ (S)-3-hydroxybutanoyl-CoA(4-) + NAD(+)  (intracellular)
   Genes: Hadh or Ehhadh

8. (S)-3-Hydroxybutanoyl-CoA hydro-lyase (MNXR1863_i), EC 4.2.1.-, 4.2.1.116, 4.2.1.17, 4.2.1.55
   H2O + crotonoyl-CoA(4-) ⇌ (S)-3-hydroxybutanoyl-CoA(4-)  (intracellular)
   Genes: Ehhadh or Echs1 or Hadha

9. (S)-3-Hydroxybutanoyl-CoA:NADP+ oxidoreductase (MNXR5688_i), EC 1.1.1.157, 1.1.1.35
   H(+) + acetoacetyl-CoA(4-) + NADPH ⇌ (S)-3-hydroxybutanoyl-CoA(4-) + NADP(+)  (intracellular)
   Genes: Hadh or Ehhadh

10. Succinate-semialdehyde:NADP+ oxidoreductase (MNXR4910_i), EC 1.2.1.16, 1.2.1.79
   2 H(+) + succinate(2-) + NADPH ⇌ 4-oxobutanoate + H2O + NADP(+)  (intracellular)
   Genes: Aldh5a1

11. R09281 (MNXR9987_i), EC 1.1.1.-, 1.1.1.19, 1.1.1.n11, 1.2.1.-
   H(+) + 4-oxobutanoate + NADPH ⇌ NADP(+) + 4-hydroxybutyrate  (intracellular)

12. Succinate-semialdehyde:NAD+ oxidoreductase (MNXR4909_i), EC 1.2.1.16, 1.2.1.24
   2 H(+) + NADH(2-) + succinate(2-) ⇌ 4-oxobutanoate + H2O + NAD(+)  (intracellular)
   Genes: Aldh5a1 or MetaCyc_MGI_2441982_MONOMER

13. (R)-3-Hydroxybutanoate:NAD+ oxidoreductase (MNXR943_i), EC 1.1.1.30
   (R)-3-hydroxybutanoate + NAD(+) ⇌ H(+) + NADH(2-) + acetoacetate  (intracellular)
   Genes: Bdh2 or Bdh1 or MetaCyc_MGI_1919161_MONOMER or MetaCyc_MGI_1917022_MONOMER

14. (S)-3-hydroxy-3-methylglutaryl-CoA acetoacetate-lyase (acetyl-CoA-forming) (MNXR2984_i), EC 4.1.3.4
   acetoacetate + acetyl-CoA(4-) ⇌ (3S)-3-hydroxy-3-methylglutaryl-CoA(5-)  (intracellular)
   Genes: Hmgcl or MetaCyc_MGI_2446108_MONOMER or MetaCyc_MGI_96158_MONOMER

15. succinyl-CoA:acetoacetate CoA-transferase (MNXR3946_i), EC 2.8.3.5
   acetoacetate + succinyl-CoA(5-) ⇌ acetoacetyl-CoA(4-) + succinate(2-)  (intracellular)
   Genes: 101056567 or Oxct2b or Oxct2a or Oxct1

16. Acetoacetate:CoA ligase (AMP-forming) (MNXR302_i), EC 6.2.1.16
   diphosphate(3-) + acetoacetyl-CoA(4-) + AMP ⇌ CoA + acetoacetate + ATP  (intracellular)
   Genes: Aacs

17. Succinate:ubiquinone oxidoreductase (MNXR35686_i), EC 1.3.5.1
   succinate(2-) + Ubiquinone ⇌ Ubiquinol + fumarate(2-)  (intracellular)
   Genes: Sdhc or Sdhd or Sdha or Sdhb

18. Butanoyl-CoA:(acceptor) 2,3-oxidoreductase (MNXR410_i), EC 1.3.1.44, 1.3.8.1, 1.3.99.2
   H(+) + NADH(2-) + crotonoyl-CoA(4-) ⇌ butanoyl-CoA + NAD(+)  (intracellular)
   Genes: Acads or Acadm or Acox1 or Acadsb or Acox3

19. Butanoyl-CoA:oxygen 2-oxidoreductase (MNXR54960_i), EC 1.3.3.6, 1.3.8.1, 1.3.8.7, 1.3.99.-, 1.3.99.2, 1.3.99.3
   H(+) + crotonoyl-CoA(4-) + FADH2 ⇌ H(+) + butanoyl-CoA + FAD  (intracellular)
   Genes: Acadsb or Acads or Acadm or Acox1 or Acox3

20. Butanoate:CoA ligase (AMP-forming) (MNXR2039_i), EC 6.2.1.2, 6.2.1.30
   diphosphate(3-) + AMP + butanoyl-CoA ⇌ CoA + ATP + butyrate  (intracellular)
   Genes: Acsm1 or Acsm3 or Acsm2 or Acsm4 or Acsm5

21. Butanoyl-CoA:acetate CoA-transferase (MNXR980_i), EC 2.8.3.8
   acetyl-CoA(4-) + butyrate ⇌ butanoyl-CoA + acetate  (intracellular)
   Genes: Acsm1 or Acsm3 or Acsm2 or Acsm4 or Acsm5

22. R03544 (MNXR15352_i), EC 1.1.1.-
   H(+) + NADH(2-) + butanal ⇌ butan-1-ol + NAD(+)  (intracellular)

23. (R,R)-Butane-2,3-diol:NAD+ oxidoreductase (MNXR5668_i), EC 1.1.1.4
   H(+) + NADH(2-) + (R)-acetoin ⇌ (R,R)-butane-2,3-diol + NAD(+)  (intracellular)

24. (S,S)-butane-2,3-diol:NAD+ oxidoreductase (MNXR7182_i), EC 1.1.1.4, 1.1.1.76
   H(+) + NADH(2-) + (S)-acetoin ⇌ (S,S)-butane-2,3-diol + NAD(+)  (intracellular)

25. pyruvate:ferredoxin 2-oxidoreductase (CoA-acetylating) (MNXR56605_i), EC 1.2.7.-, 1.2.7.1
   H(+) + CO(2) + reduced ferredoxin + acetyl-CoA(4-) ⇌ CoA + oxidized ferredoxin + pyruvate  (intracellular)
   Genes: Dld or Pdha1 or Pdha2 or Dlat or Pdhx or Pdhb

26. 2-Hydroxyglutarate:(acceptor) 2-oxidoreductase (MNXR59496_i), EC 1.1.99.2
   H(+) + 2-hydroxyglutarate(2-) + FAD ⇌ H(+) + 2-oxoglutarate + FADH2  (intracellular)
   Genes: L2hgdh

27. Glutaconyl-1-CoA carboxy-lyase (MNXR8533_i), EC 1.3.8.6, 4.1.1.70
   H(+) + trans-glutaconyl-CoA ⇌ CO(2) + crotonoyl-CoA(4-)  (intracellular)

28. (3R)-3-Hydroxybutanoyl-CoA hydro-lyase (MNXR154_i), EC 1.1.1.36, 4.2.1.55
   H2O + crotonoyl-CoA(4-) ⇌ (R)-3-hydroxybutanoyl-CoA(4-)  (intracellular)
   Genes: MetaCyc_MGI_2136460_MONOMER